# De Novo Triacylglycerol Biosynthesis TG(18:2(9Z,12Z)/18:0/18:2(9Z,12Z)) (SMP0024157, PW025032)

Organism: Homo sapiens
Category: Metabolic

## Summary
A triglyceride (TG, triacylglycerol, TAG, or triacylglyceride) is an ester derived from glycerol and three fatty acids. Triglycerides are the main constituents of body fat in humans and other animals, as well as vegetable fat. They are also present in the blood to enable the bidirectional transference of adipose fat and blood glucose from the liver, and are a major component of human skin oils. (Wikipedia) De novo biosynthesis of triglycerides is also known as the phosphatidic acid pathway, and it is mainly associated with the liver and adipose tissue. All membrane-localized enzymes are coloured dark green in the image. First, dihydroxyacetone phosphate (or glycerone phosphate) from glycolysis is used by the cytosolic enzyme glycerol-3-phosphate dehydrogenase [NAD(+)] to synthesize sn-glycerol 3-phosphate. Second, the mitochondrial outer membrane enzyme glycerol-3-phosphate acyltransferase esterifies an acyl-group to the sn-1 position of sn-glycerol 3-phosphate to form 1-acyl-sn-glycerol 3-phosphate (lysophosphatidic acid or LPA). The next three steps are localized to the endoplasmic reticulum membrane. The enzyme 1-acyl-sn-glycerol-3-phosphate acyltransferase converts LPA into phosphatidic acid (1,2-diacyl-sn-glycerol 3-phosphate) by esterifying an acyl-group to the sn-2 position of the glycerol backbone. Next, magnesium-dependent phosphatidate phosphatase catalyzes the conversion of phosphatidic acid into diacylglycerol. Last, the enzyme diacylglycerol O-acyltransferase synthesizes triacylglycerol from diacylglycerol and a fatty acyl-CoA.

## Reactions
1. NADH + Dihydroxyacetone phosphate + Hydrogen Ion => NAD + Glycerol 3-phosphate; catalysed by Glycerol-3-phosphate dehydrogenase [NAD(+)], cytoplasmic (GPD1)
2. Linoleoyl-CoA + Glycerol 3-phosphate => Coenzyme A + LPA(18:2(9Z,12Z)/0:0); catalysed by Glycerol-3-phosphate acyltransferase 1, mitochondrial (GPAM)
3. Stearoyl-CoA + LPA(18:2(9Z,12Z)/0:0) => Coenzyme A + PA(18:2(9Z,12Z)/18:0); catalysed by 1-acyl-sn-glycerol-3-phosphate acyltransferase alpha (AGPAT1)
4. Water + PA(18:2(9Z,12Z)/18:0) => DG(18:2(9Z,12Z)/18:0/0:0) + Phosphate; catalysed by Phosphatidate phosphatase LPIN1 (LPIN1)
5. Linoleoyl-CoA + DG(18:2(9Z,12Z)/18:0/0:0) => Coenzyme A + TG(18:2(9Z,12Z)/18:0/18:2(9Z,12Z)); catalysed by Diacylglycerol O-acyltransferase 1 (DGAT1)

## Linked pathways
Glycolysis via Dihydroxyacetone phosphate

## Proteins
Glycerol-3-phosphate acyltransferase 1, mitochondrial (GPAM, Q9HCL2); Glycerol-3-phosphate dehydrogenase [NAD(+)], cytoplasmic (GPD1, P21695); 1-acyl-sn-glycerol-3-phosphate acyltransferase alpha (AGPAT1, Q99943); Diacylglycerol O-acyltransferase 1 (DGAT1, O75907); Phosphatidate phosphatase LPIN1 (LPIN1, Q14693)

## Metabolites
Coenzyme A; DG(18:2(9Z,12Z)/18:0/0:0); Dihydroxyacetone phosphate; Glycerol 3-phosphate; Hydrogen Ion; LPA(18:2(9Z,12Z)/0:0); Linoleoyl-CoA; NAD; NADH; PA(18:2(9Z,12Z)/18:0); Phosphate; Stearoyl-CoA; TG(18:2(9Z,12Z)/18:0/18:2(9Z,12Z)); Water

## References
PMID 18238778, PMID 21873652, PMID 16214399, PMID 8944226, PMID 24549054, PMID 7772607, PMID 14702039, PMID 17974005